One subsystem of m9-EX_glc_e7.44-EX_h2o2_e0.5-oxidative_stress_60minContext_Model (extrevaro/e-merlin), a genome-scale metabolic model of Pseudomonas putida KT2440: 7 reactions and 6 genes.
The model file names no subsystems; reactions are grouped by the subsystem or pathway that their identifiers have in BiGG, VMH, KEGG or MetaCyc, so a group may be only a fragment of its pathway.

- Phosphatidylethanolamine (dihexadec-9enoyl, n-C16:1) <-> Phosphatidylethanolamine dihexadec 9E enoyl n C161 trans in the periplasm. Esterified fatty acid cistrans isomerase  pe161, encoded by PP_2376.
- Phosphatidylethanolamine (dioctadec-11-enoyl, n-C18:1) <-> Phosphatidylethanolamine dioctadec 11E enoyl n C181 trans in the periplasm. Esterified fatty acid cistrans isomerase  pe181, encoded by PP_2376.
- Phosphatidylglycerol (dihexadec-9-enoyl, n-C16:1) <-> Phosphatidylglycerol dihexadec 9E enoyl n C161 trans in the periplasm. Esterified fatty acid cistrans isomerase  pg161, encoded by PP_2376.
- Phosphatidylglycerol (dioctadec-11-enoyl, n-C18:1) <-> Phosphatidylglycerol dioctadec 11E enoyl n C181 trans in the periplasm. Esterified fatty acid cistrans isomerase  pg181, encoded by PP_2376.
- Cardiolipin (tetrahexadec-9-enoyl, n-C16:1) <-> Cardiolipin tetrahexadec 9E enoyl n C161 trans in the periplasm. Esterified fatty acid cistrans isomerase  clpn161, encoded by PP_2376.
- Cardiolipin (tetraoctadec-11-enoyl, n-C18:1) <-> Cardiolipin tetraoctadec 11E enoyl n C181 trans in the periplasm. Esterified fatty acid cistrans isomerase  clpn181, encoded by PP_2376.
- ATP C10H12N5O13P3 + CoA + Decanoate (n-C10:0) -> AMP C10H12N5O7P + Decanoyl-CoA (n-C10:0CoA) + Diphosphate in the cytosol. Butyrate Coenzyme A Ligase, encoded by PP_0763 or PP_3553 or PP_4243 or PP_4549 or PP_4550.

Subsystem: Fatty acid biosynthesis